One subsystem of AGORA2 Streptococcus pneumoniae GA44452, a genome-scale metabolic model of Streptococcus pneumoniae GA44452, version 2.01: 15 reactions and 17 genes.

1. acetaldehyde dehydrogenase (acetylating), EC 1.2.1.10
   Acetaldehyde + CoA + NAD+ <-> Acetyl-CoA + H+ + NADH  (cytosol)

2. Acetyl-CoA:carbon-dioxide ligase (ADP-forming), EC 6.4.1.2
   Acetyl-CoA + Carboxybiotin-carboxyl-carrier protein -> Holocarboxylase (biotin covalent bound to Lys residue of apoC) + Malonyl-CoA  (cytosol)
   Genes: SPAR84_RS05540 and SPAR84_RS05545

3. phosphotransacetylase, EC 2.3.1.8
   Acetyl-CoA + phosphate <-> Acetyl phosphate + CoA  (cytosol)
   Genes: SPAR84_RS08100

4. acetate kinase, EC 2.7.2.1
   Acetate + ATP <-> Acetyl phosphate + ADP  (cytosol)
   Genes: SPAR84_RS13155

5. alcohol dehydrogenase (glycerol), EC 1.1.1.1
   D-Glyceraldehyde + H+ + NADH <-> Glycerol + NAD+  (cytosol)
   Genes: SPAR84_RS04880 or SPAR84_RS12120

6. Lactaldehyde Dehydrogenase, EC 1.2.1.22
   H2O + (S)-lactaldehyde + NAD+ -> 2 H+ + L-lactate + NADH  (cytosol)
   Genes: SPAR84_RS13855

7. L-Lactate dehydrogenase, irreversible
   2 Ferricytochrome c + L-lactate -> 2 Ferrocytochrome C + 2 H+ + Pyruvate  (cytosol)
   Genes: SPAR84_RS09230

8. pyruvate formate lyase, EC 2.3.1.54
   CoA + Pyruvate -> Acetyl-CoA + Formate  (cytosol)
   Genes: (SPAR84_RS05705 or SPAR84_RS04720) or (SPAR84_RS12830 or SPAR84_RS04690)

9. pyruvate oxidase, EC 1.2.3.3
   H+ + O2 + phosphate + Pyruvate -> Acetyl phosphate + CO2 + Hydrogen peroxide  (cytosol)
   Genes: SPAR84_RS06845

10. L-Lactate dehydrogenase (ubiquinone), EC 1.1.2.3
   L-lactate + Ubiquinone-8 -> Pyruvate + Ubiquinol-8  (cytosol)
   Genes: SPAR84_RS09230

11. L-Lactate dehydrogenase (menaquinone), EC 1.1.2.3
   L-lactate + Menaquinone 8 -> Menaquinol 8 + Pyruvate  (cytosol)
   Genes: SPAR84_RS09230

12. phosphoenolpyruvate carboxylase, reversible, EC 4.1.1.31
   H+ + Oxaloacetate + phosphate <-> CO2 + H2O + Phosphoenolpyruvate  (cytosol)
   Genes: SPAR84_RS07930

13. Dihydroxyacetone phosphotransferase, EC 2.7.1.121
   glycerone + Phosphoenolpyruvate -> Dihydroxyacetone phosphate + Pyruvate  (cytosol)
   Genes: SPAR84_RS09035 or SPAR84_RS09035

14. Hydroxyacylglutathione Hydrolase, EC 3.1.2.6
   H2O + (R)-S-lactoylglutathionate(1-) -> Reduced glutathione + H+ + D-lactate  (cytosol)
   Genes: SPAR84_RS11165

15. Lactoylglutathione Lyase, EC 4.4.1.5
   Reduced glutathione + methylglyoxal -> (R)-S-lactoylglutathionate(1-)  (cytosol)
   Genes: SPAR84_RS08580

Genes: SPAR84_RS05540, SPAR84_RS05545, SPAR84_RS13155, SPAR84_RS04880, SPAR84_RS12120, SPAR84_RS09035, SPAR84_RS11165, SPAR84_RS13855, SPAR84_RS08580, SPAR84_RS09230, SPAR84_RS05705, SPAR84_RS04720, SPAR84_RS12830, SPAR84_RS04690, SPAR84_RS07930, SPAR84_RS08100, SPAR84_RS06845

Subsystem: Pyruvate metabolism